Organism: Saccharomyces cerevisiae S288C
Source: YMDB

## Reactions of these enzymes among the pathway's metabolites
1. PA(10:0/14:1(9Z)) + Hydrogen Ion + Cytidine triphosphate => Pyrophosphate + CDP-DG(10:0/14:1(9Z)); enzyme: Phosphatidate cytidylyltransferase (CDS1), Phosphatidate cytidylyltransferase, mitochondrial (TAM41)
2. CDP-DG(10:0/14:1(9Z)) + Glycerol 3-phosphate => PGP(16:0/16:0) + Hydrogen Ion + Cytidine monophosphate; enzyme: CDP-diacylglycerol--glycerol-3-phosphate 3-phosphatidyltransferase (PGS1)
3. PGP(16:0/16:0) + water => phosphate + PG(16:0/16:0); enzyme: Phosphatidylglycerophosphatase GEP4, mitochondrial (GEP4)
4. PG(16:0/16:0) + CDP-DG(15:1(9Z)/23:1(11Z)) => Cytidine monophosphate + Hydrogen Ion + CL(10:0/14:1(9Z)/15:1(9Z)/23:1(11Z)); enzyme: Cardiolipin synthase (CRD1)
5. CL(10:0/14:1(9Z)/15:1(9Z)/23:1(11Z)) => 1-MLCL(0:0/16:0/16:0/16:0); enzyme: Cld1p (N1P9W4)
6. 2-MLCL(16:0/16:0/16:0/0:0) => CL(10:0/14:1(9Z)/15:1(9Z)/23:1(11Z)); enzyme: Taz1p (N1NWI7)

## Proteins
Probable 1-acyl-sn-glycerol-3-phosphate acyltransferase (SLC1, YDL052C, P33333); Glycerol-3-phosphate O-acyltransferase 1 (GPT1, YBL011W, P32784); Glycerol-3-phosphate O-acyltransferase 2 (GPT2, YKR067W, P36148); Lysophospholipid acyltransferase (ALE1, YOR175C, Q08548); CDP-diacylglycerol--glycerol-3-phosphate 3-phosphatidyltransferase (PGS1, YCL004W, P25578); Phosphatidate cytidylyltransferase (CDS1, YBR029C, P38221); Cardiolipin synthase (CRD1, YDL142C, Q07560); Lipase 5 (TGL5, YOR081C, Q12043); Lipase 4 (TGL4, YKR089C, P36165); Phosphatidylglycerophosphatase GEP4, mitochondrial (GEP4, YHR100C, P38812); Taz1p (N1NWI7); Cld1p (N1P9W4); Mitochondrial distribution and morphology protein 35 (MDM35, YKL053C-A, O60200); Mitochondrial distribution and morphology protein 10 (MDM10, YAL010C, P18409); Maintenance of mitochondrial morphology protein 1 (MMM1, YLL006W, P41800); Mitochondrial distribution and morphology protein 34 (MDM34, YGL219C, P53083); Phosphatidate cytidylyltransferase, mitochondrial (TAM41, YGR046W, P53230); Protein UPS1, mitochondrial (UPS1, YLR193C, Q05776); Lysophosphatidic acid:oleoyl-CoA acyltransferase 1 (LOA1, YPR139C, Q06508); Mitochondrial distribution and morphology protein 12 (MDM12, YOL009C, Q92328)

## Metabolites
Coenzyme A; Glycerol 3-phosphate; Pyrophosphate; LPA(16:0/0:0); Cytidine triphosphate; Palmityl-CoA; Dihydroxyacetone phosphate; Cytidine monophosphate; NADPH; NADP; hexadec-2-enoyl-CoA; palmitoyl-CoA; hydron; water; phosphate; PA(16:0/16:1(9Z)); CL(10:0/14:1(9Z)/15:1(9Z)/23:1(11Z)); 1-MLCL(0:0/16:0/16:0/16:0); 2-MLCL(16:0/16:0/16:0/0:0); CDP-DG(10:0/14:1(9Z)); CDP-DG(15:1(9Z)/23:1(11Z)); PA(10:0/14:1(9Z)); PGP(16:0/16:0); PG(16:0/16:0); Glycerone phosphate

Pathway: Cardiolipin Biosynthesis CL(10:0/14:1(9Z)/15:1(9Z)/23:1(11Z)) (PW004556)